Fructose and mannose metabolism in an organism or community that the file does not name
Subsystem of iCTH775 (maranasgroup/iCTH669), a genome-scale metabolic model of an organism or community that the file does not name. It holds 7 reactions and 9 genes.
The model file names no subsystems; reactions are grouped by the subsystem or pathway that their identifiers have in BiGG, VMH, KEGG or MetaCyc, so a group may be only a fragment of its pathway.

- NAD_c + Sorbitol_c → D Fructose c + H plus c + NADH_c in the cytosol. D sorbitol dehydrogenase  D fructose producing (EC 1.1.1.14, 1.1.1.15), encoded by CLO1313_RS09270_CDS_1 [CLO1313_RS09270] or CLO1313_RS00395_CDS_1 [CLO1313_RS00395]. KEGG R00875.
- ATP_c + D Fructose c → ADP_c + D-Fructose 1-phosphate + H plus c in the cytosol. ketoexokinase (D-fructose:ATP) (EC 2.7.1.3), encoded by Cthe_2442 or Cthe_2588. Rhea 18145, 18146, 18147, 18148; KEGG R00866; MetaNetX MNXR100936.
- D-Fructose 1-phosphate → Glycerone phosphate c + D Glyceraldehyde c in the cytosol. D-Fructose 1-phosphate D-glyceraldehyde-3-phosphate-lyase (EC 4.1.2.13), encoded by Cthe_0349. Rhea 30851, 30852, 30853, 30854; KEGG R02568; MetaNetX MNXR99460.
- GTP_c + H plus c + D Mannose1 phosphate c → GDP mannose c + PPi_c in the cytosol. Mannose 1 phosphate guanylyltransferase (EC 2.7.7.13), encoded by Cthe_1313 or Cthe_1961 or Cthe_1079. Rhea 15229, 15230, 15231, 15232; KEGG R00885; MetaNetX MNXR3412.
- L Fuculose1 phosphate c + GTP_c + H plus c → GDP L fucose c + PPi_c in the cytosol. Fucose-1-phosphate guanylyltransferase (EC 2.7.7.30), no gene assigned. KEGG R01951.
- GDP L fucose c + NADP_c ⇌ GDP 4 dehydro D rhamnose c + H plus c + NADPH_c in the cytosol. GDP-L-fucose synthase (EC 1.1.1.271), no gene assigned. KEGG R05692.
- D mannose 6 phosphate c ⇌ D fructose 6 phosphate c in the cytosol. D-mannose-6-phosphate aldose-ketose-isomerase (EC 5.3.1.8), encoded by CLO1313_RS03465_CDS_1 [CLO1313_RS03465]. Rhea 12356, 12357, 12358, 12359; KEGG R00772, R01819; MetaNetX MNXR35641.

Genes: Cthe_2442, Cthe_2588, Cthe_0349, CLO1313_RS09270_CDS_1, CLO1313_RS00395_CDS_1, Cthe_1313, Cthe_1961, Cthe_1079, CLO1313_RS03465_CDS_1